VITAMIN A METABOLISM in Homo sapiens
Subsystem of model (MSBIDynamics/HMPV-Host-VBOF), a genome-scale metabolic model of Homo sapiens. It holds 15 reactions and 14 genes.
The model file names no subsystems; reactions are grouped by the subsystem or pathway that their identifiers have in BiGG, VMH, KEGG or MetaCyc, so a group may be only a fragment of its pathway.

- NAD+ + 9-cis-retinol <=> H+ + NADH + Cis-9-retinal in the cytosol. Retinol dehydrogenase (9-cis,NADH) (EC 1.1.1.315), encoded by RDH5.
- NADP+ + 9-cis-retinol <=> H+ + NADPH + Cis-9-retinal in the cytosol. Retinol dehydrogenase (9-cis,NADPH) (EC 1.1.1.-), encoded by RDH11 or SDR16C5 or RDH13 or RDH8 or RDH12 or RDH14.
- NAD+ + 11-cis-Retinol <=> H+ + NADH + 11-cis-Retinal in the cytosol. Retinol dehydrogenase (11-cis,NADH) (EC 1.1.1.315), encoded by RDH5.
- NADP+ + 11-cis-Retinol <=> H+ + NADPH + 11-cis-Retinal in the cytosol. Retinol dehydrogenase (11-cis,NADPH) (EC 1.1.1.-), encoded by RDH14 or RDH12 or RDH11 or SDR16C5 or RDH13.
- Retinoate + UDP-D-glucuronate => Retinoyl glucuronide + UDP in the endoplasmic reticulum. UDP-glucuronosyltransferase 1-10 precursor, microsomal (EC 2.4.1.17), encoded by UGT1A10 or UGT1A8.
- 13-cis-retinoate + UDP-D-glucuronate => 13-cis-retinoyl glucuronide + UDP in the endoplasmic reticulum. UDP-glucuronosyltransferase 1-10 precursor, microsomal (13-cis), encoded by UGT1A10 or UGT1A8.
- Phosphatidylcholine (homo sapiens) + All-trans-Retinol => Lysophosphatidylcholine (homo sapiens) + Fatty acid retinol in the cytosol. Lecithin retinol acyltransferase, encoded by LRAT.
- H2O + Fatty acid retinol => R total 2 position + H+ + All-trans-Retinol in the cytosol. Retinyl ester hydrolase, encoded by PNPLA4.
- NAD+ + All-trans-Retinol <=> H+ + NADH + All-trans-Retinal in the cytosol. Retinol dehydrogenase (all-trans) (EC 1.1.1.105, 1.1.1.1), encoded by RDH5 or RDH16.
- H2O + NADP+ + All-trans-Retinal <=> 2 H+ + NADPH + Retinoate in the cytosol. Retinal dehydrogenase (NADPH), no gene assigned.
- Retinoate <=> 13-cis-retinoate in the cytosol. 13-cis-retinoic acid isomerase, encoded by GSTM1 or GSTM1.
- H2O + NADP+ + Cis-13-retinal <=> 13-cis-retinoate + 2 H+ + NADPH in the cytosol. Retinal dehydrogenase (NADPH), no gene assigned.
- NADP+ + All-trans-Retinol <=> H+ + NADPH + All-trans-Retinal in the cytosol. Retinol dehydrogenase (all-trans,NADPH) (EC 1.1.1.300, 1.1.1.-), encoded by RDH11 or RDH10 or RDH13 or RDH8 or RDH12 or RDH14 or SDR16C5.
- All-trans-Retinol <=> Cis-13-retinol in the cytosol. Retinol isomerase (13-cis), no gene assigned.
- NAD+ + Cis-13-retinol <=> H+ + NADH + Cis-13-retinal in the cytosol. Retinol dehydrogenase (13-cis,NADH), encoded by RDH5.

Genes: LRAT, GSTM1, RDH5, RDH16, RDH11, RDH10, RDH13, RDH8, RDH12, RDH14, SDR16C5, PNPLA4, UGT1A10, UGT1A8